L-asparagine biosynthesis III (tRNA-dependent) in an organism or community that the file does not name
Subsystem of GCA_003697165.2 (dienerlab/2026_strain_course), a genome-scale metabolic model of an organism or community that the file does not name. It holds 6 reactions and 5 genes.

1. L-Glutamine amidohydrolase (rxn00189_c0), EC 3.5.1.38, 3.5.1.1
   H2O + L-Glutamine -> NH3 + L-Glutamate  (cytosol)
   Genes: CP033092_2_1857 or CP033092_2_2121
   KEGG R00256; MetaNetX MNXR100030

2. L-Asparagine amidohydrolase (rxn00342_c0), EC 3.5.1.38, 3.5.1.1
   H2O + L-Asparagine -> NH3 + L-Aspartate  (cytosol)
   Genes: CP033092_2_1857 or CP033092_2_2121
   KEGG R00485; MetaNetX MNXR96056

3. L-Aspartate ammonia-lyase (rxn00347_c0), EC 4.3.1.1
   L-Aspartate -> NH3 + Fumarate  (cytosol)
   Genes: CP033092_2_1857 or CP033092_2_2121 or CP033092_2_2273 or CP033092_2_4051
   KEGG R00490; MetaNetX MNXR96099

4. L-Aspartate:tRNAAsn ligase (AMP-forming) (rxn06433_c0), EC 6.1.1.23, 6.1.1.12
   ATP + L-Aspartate + tRNA(Asn) -> PPi + H+ + AMP + Asp-tRNA(Asn)  (cytosol)
   Genes: CP033092_2_2027
   KEGG R03647; MetaNetX MNXR96102

5. L-Aspartate:tRNA(Asp) ligase (AMP-forming) (rxn06936_c0), EC 6.1.1.23, 6.1.1.12
   ATP + L-Aspartate + tRNA(Asp) <-> PPi + H+ + AMP + L-Aspartyl-tRNA(Asp)  (cytosol)
   Genes: CP033092_2_2027
   KEGG R05577; MetaNetX MNXR96101

6. D-Glutamine amidohydrolase (rxn01153_c0), EC 3.5.1.38, 3.5.1.1
   H2O + D-Glutamine -> NH3 + D-Glutamate  (cytosol)
   Genes: CP033092_2_1857 or CP033092_2_2121
   KEGG R01579; MetaNetX MNXR107063